heterolactic fermentation in an organism or community that the file does not name
Subsystem of BF (cumbof/muODE), a genome-scale metabolic model of an organism or community that the file does not name. It holds 86 reactions and 19 genes.

reaction | equation | compartment | EC | gene rule | PMID
rxn00216_c0: ATP:D-glucose 6-phosphotransferase | ATP + D-Glucose => H+ + ADP + D-glucose-6-phosphate | cytosol | 2.7.1.1, 2.7.1.2 | CR626927_1_484 | -
rxn00558_c0: D-glucose-6-phosphate aldose-ketose-isomerase | D-glucose-6-phosphate <=> D-fructose-6-phosphate | cytosol | 5.3.1.9 | CR626927_1_3541 or CR626927_1_78 | -
rxn02380_c0: beta-D-Glucose 6-phosphate ketol-isomerase | beta-D-Glucose 6-phosphate <=> D-fructose-6-phosphate | cytosol | 5.3.1.9 | CR626927_1_3541 or CR626927_1_78 | -
rxn00604_c0: D-glucose-6-phosphate:NADP+ 1-oxidoreductase | NADP + D-glucose-6-phosphate <=> H+ + NADPH + 6-phospho-D-glucono-1-5-lactone | cytosol | 1.1.1.49 | CR626927_1_1828 | -
rxn01476_c0: 6-Phospho-D-glucono-1,5-lactone lactonohydrolase | H2O + 6-phospho-D-glucono-1-5-lactone => H+ + 6-Phospho-D-gluconate | cytosol | 3.1.1.31 | CR626927_1_988 | -
rxn01975_c0: beta-D-Glucose-6-phosphate:NADP+ 1-oxoreductase | NADP + beta-D-Glucose 6-phosphate <=> H+ + NADPH + 6-phospho-D-glucono-1-5-lactone | cytosol | 1.1.1.49 | CR626927_1_1828 | -
rxn15072_c0: D-glucose-6-phosphate:NADP+ 1-oxidoreductase | NADP + 6-O-phosphonato-alpha-D-glucopyranose <=> H+ + NADPH + 6-phospho-D-glucono-1-5-lactone | cytosol | 1.1.1.49 | CR626927_1_1828 | -
rxn01977_c0: alpha-D-Glucose 6-phosphate ketol-isomerase | D-glucose-6-phosphate <=> beta-D-Glucose 6-phosphate | cytosol | 5.3.1.9 | CR626927_1_3541 or CR626927_1_78 | -
rxn00459_c0: 2-phospho-D-glycerate hydro-lyase (phosphoenolpyruvate-forming) | 2-Phospho-D-glycerate <=> H2O + Phosphoenolpyruvate | cytosol | 4.2.1.11 | CR626927_1_1085 | -
rxn00148_c0: ATP:pyruvate 2-O-phosphotransferase | H+ + ADP + Phosphoenolpyruvate => Pyruvate + ATP | cytosol | 2.7.1.40 | CR626927_1_4206 | -
rxn00499_c0: (S)-Lactate:NAD+ oxidoreductase | NAD + L-Lactate <=> Pyruvate + H+ + NADH | cytosol | 1.1.1.27 | CR626927_1_3332 | -
rxn00500_c0: (R)-Lactate:NAD+ oxidoreductase | NAD + D-Lactate <=> Pyruvate + H+ + NADH | cytosol | 1.1.1.28 | CR626927_1_1307 | -
rxn00304_c0: GTP:pyruvate 2-O-phosphotransferase | H+ + Phosphoenolpyruvate + GDP => Pyruvate + GTP | cytosol | 2.7.1.40 | CR626927_1_4206 | -
rxn00411_c0: CTP:pyruvate 2-O-phosphotransferase | H+ + Phosphoenolpyruvate + CDP => Pyruvate + CTP | cytosol | 2.7.1.40 | CR626927_1_4206 | -
rxn00460_c0: UTP:pyruvate 2-O-phosphotransferase | H+ + UDP + Phosphoenolpyruvate => Pyruvate + UTP | cytosol | 2.7.1.40 | CR626927_1_4206 | -
rxn00517_c0: ITP:pyruvate 2-O-phosphotransferase | H+ + Phosphoenolpyruvate + IDP => Pyruvate + ITP | cytosol | 2.7.1.40 | CR626927_1_4206 | -
rxn00518_c0: ITP:D-glucose 6-phosphotransferase | D-Glucose + ITP => H+ + D-glucose-6-phosphate + IDP | cytosol | 2.7.1.1, 2.7.1.2 | CR626927_1_484 | -
rxn00635_c0: ITP:D-fructose 6-phosphotransferase | D-Fructose + ITP => H+ + IDP + D-fructose-6-phosphate | cytosol | 2.7.1.1, 2.7.1.2 | CR626927_1_484 | -
rxn00976_c0: ITP:D-mannose 6-phosphotransferase | ITP + D-Mannose => H+ + IDP + D-mannose-6-phosphate | cytosol | 2.7.1.1, 2.7.1.2 | CR626927_1_484 | -
rxn01442_c0: ITP:D-glucosamine 6-phosphotransferase | ITP + GLUM => H+ + IDP + D-Glucosamine phosphate | cytosol | 2.7.1.1, 2.7.1.2 | CR626927_1_484 | -
rxn02043_c0: ITP:D-hexose 6-phosphotransferase | ITP + D-Hexose => IDP + D-Hexose 6-phosphate | cytosol | 2.7.1.1, 2.7.1.2 | CR626927_1_484 | -
rxn02059_c0: ITP:D-hexose 6-phosphotransferase | ITP + Sorbitol => H+ + IDP + Sorbitol 6-phosphate | cytosol | 2.7.1.1, 2.7.1.2 | CR626927_1_484 | -
rxn15058_c0: ITP:D-glucose 6-phosphotransferase | ITP + ALPHA-D-GLUCOSE => H+ + IDP + 6-O-phosphonato-alpha-D-glucopyranose | cytosol | 2.7.1.1, 2.7.1.2 | CR626927_1_484 | -
rxn15364_c0: alpha-D-Glucose 6-phosphate ketol-isomerase | 6-O-phosphonato-alpha-D-glucopyranose <=> 6-O-phosphonato-beta-D-fructofuranose | cytosol | 5.3.1.9 | CR626927_1_3541 or CR626927_1_78 | -
rxn15059_c0: ITP:D-glucose 6-phosphotransferase | beta-D-Glucose + ITP => H+ + IDP + beta-D-Glucose 6-phosphate | cytosol | 2.7.1.1, 2.7.1.2 | CR626927_1_484 | -
rxn15084_c0: ITP:D-fructose 6-phosphotransferase | D-Fructose + ITP => H+ + IDP + 6-O-phosphonato-beta-D-fructofuranose | cytosol | 2.7.1.1, 2.7.1.2 | CR626927_1_484 | -
rxn15175_c0: ITP:D-mannose 6-phosphotransferase | ITP + ALPHA-D-MANNOSE => H+ + IDP + D-mannose-6-phosphate | cytosol | 2.7.1.1, 2.7.1.2 | CR626927_1_484 | -
rxn15176_c0: ITP:D-mannose 6-phosphotransferase | ITP + beta-D-Mannose => H+ + IDP + D-mannose-6-phosphate | cytosol | 2.7.1.1, 2.7.1.2 | CR626927_1_484 | -
rxn15287_c0: ITP:D-glucosamine 6-phosphotransferase | ITP + beta-D-Glucosamine => H+ + IDP + D-Glucosamine phosphate | cytosol | 2.7.1.1, 2.7.1.2 | CR626927_1_484 | -
rxn00840_c0: dATP:pyruvate 2-O-phosphotransferase | H+ + Phosphoenolpyruvate + dADP => Pyruvate + dATP | cytosol | 2.7.1.40 | CR626927_1_4206 | -
rxn00841_c0: dATP:D-glucose 6-phosphotransferase | D-Glucose + dATP => H+ + D-glucose-6-phosphate + dADP | cytosol | 2.7.1.1, 2.7.1.2 | CR626927_1_484 | -
rxn00842_c0: dATP:D-fructose 6-phosphotransferase | D-Fructose + dATP => H+ + D-fructose-6-phosphate + dADP | cytosol | 2.7.1.1, 2.7.1.2 | CR626927_1_484 | -
rxn00978_c0: dATP:D-mannose 6-phosphotransferase | dATP + D-Mannose => H+ + D-mannose-6-phosphate + dADP | cytosol | 2.7.1.1, 2.7.1.2 | CR626927_1_484 | -
rxn01443_c0: dATP:D-glucosamine 6-phosphotransferase | dATP + GLUM => H+ + D-Glucosamine phosphate + dADP | cytosol | 2.7.1.1, 2.7.1.2 | CR626927_1_484 | -
rxn02044_c0: dATP:D-hexose 6-phosphotransferase | dATP + D-Hexose => dADP + D-Hexose 6-phosphate | cytosol | 2.7.1.1, 2.7.1.2 | CR626927_1_484 | -
rxn02060_c0: dATP:D-hexose 6-phosphotransferase | dATP + Sorbitol => H+ + dADP + Sorbitol 6-phosphate | cytosol | 2.7.1.1, 2.7.1.2 | CR626927_1_484 | -
rxn15148_c0: dATP:D-glucose 6-phosphotransferase | dATP + ALPHA-D-GLUCOSE => H+ + dADP + 6-O-phosphonato-alpha-D-glucopyranose | cytosol | 2.7.1.1, 2.7.1.2 | CR626927_1_484 | -
rxn15149_c0: dATP:D-glucose 6-phosphotransferase | beta-D-Glucose + dATP => H+ + dADP + beta-D-Glucose 6-phosphate | cytosol | 2.7.1.1, 2.7.1.2 | CR626927_1_484 | -
rxn15150_c0: dATP:D-fructose 6-phosphotransferase | D-Fructose + dATP => H+ + dADP + 6-O-phosphonato-beta-D-fructofuranose | cytosol | 2.7.1.1, 2.7.1.2 | CR626927_1_484 | -
rxn15180_c0: dATP:D-mannose 6-phosphotransferase | dATP + ALPHA-D-MANNOSE => H+ + D-mannose-6-phosphate + dADP | cytosol | 2.7.1.1, 2.7.1.2 | CR626927_1_484 | -
rxn15181_c0: dATP:D-mannose 6-phosphotransferase | dATP + beta-D-Mannose => H+ + D-mannose-6-phosphate + dADP | cytosol | 2.7.1.1, 2.7.1.2 | CR626927_1_484 | -
rxn15288_c0: dATP:D-glucosamine 6-phosphotransferase | dATP + beta-D-Glucosamine => H+ + D-Glucosamine phosphate + dADP | cytosol | 2.7.1.1, 2.7.1.2 | CR626927_1_484 | -
rxn01354_c0: dGTP:pyruvate 2-O-phosphotransferase | H+ + Phosphoenolpyruvate + dGDP => Pyruvate + dGTP | cytosol | 2.7.1.40 | CR626927_1_4206 | -
rxn01667_c0: NTP:pyruvate O2-phosphotransferase | H+ + Phosphoenolpyruvate + NDP => Pyruvate + NTP | cytosol | 2.7.1.40 | CR626927_1_4206 | -
rxn00543_c0: Ethanol:NAD+ oxidoreductase | NAD + Ethanol <=> H+ + NADH + Acetaldehyde | cytosol | 1.1.1.1 | CR626927_1_203 | -
rxn00171_c0: acetaldehyde:NAD+ oxidoreductase (CoA-acetylating) | NAD + CoA + Acetaldehyde <=> H+ + NADH + Acetyl-CoA | cytosol | 1.2.1.10 | - | -
rxn00173_c0: acetyl-CoA:phosphate acetyltransferase | Phosphate + Acetyl-CoA <=> CoA + Acetylphosphate | cytosol | 2.3.1.8 | CR626927_1_402 | -
rxn00547_c0: ATP:D-fructose 6-phosphotransferase | ATP + D-Fructose => H+ + ADP + D-fructose-6-phosphate | cytosol | 2.7.1.1, 2.7.1.2 | CR626927_1_484 | -
rxn00763_c0: Glycerol:NAD+ oxidoreductase | NAD + Glycerol <=> H+ + NADH + D-Glyceraldehyde | cytosol | 1.1.1.21 | CR626927_1_203 or CR626927_1_2035 or CR626927_1_722 | -
rxn00781_c0: D-Glyceraldehyde-3-phosphate:NAD+ oxidoreductase(phosphorylating) | Phosphate + NAD + Glyceraldehyde3-phosphate <=> H+ + NADH + 1,3-Bisphospho-D-glycerate | cytosol | 1.2.1.12 | CR626927_1_845 | -
rxn01100_c0: ATP:3-phospho-D-glycerate 1-phosphotransferase | ATP + 3-Phosphoglycerate <=> ADP + 1,3-Bisphospho-D-glycerate | cytosol | 2.7.2.3 | CR626927_1_3038 | -
rxn01216_c0: 3-phospho-D-glycerate 1,2-phosphomutase | H+ + 1,3-Bisphospho-D-glycerate => DPG | cytosol | 5.4.2.11 | CR626927_1_3022 | -
rxn01104_c0: 2,3-bisphospho-D-glycerate 2-phosphohydrolase | H2O + DPG => 2 H+ + Phosphate + 3-Phosphoglycerate | cytosol | 5.4.2.11 | CR626927_1_3022 | -
rxn01106_c0: 2-Phospho-D-glycerate 2,3-phosphomutase | 2-Phospho-D-glycerate <=> 3-Phosphoglycerate | cytosol | 5.4.2.12 | CR626927_1_230 or CR626927_1_3022 or CR626927_1_532 | -
rxn00869_c0: butanal:NAD+ oxidoreductase (CoA-acylating) | NAD + CoA + Butanal <=> H+ + NADH + Butyryl-CoA | cytosol | 1.2.1.10 | - | -
rxn00975_c0: ATP:D-mannose 6-phosphotransferase | ATP + D-Mannose => H+ + ADP + D-mannose-6-phosphate | cytosol | 2.7.1.1, 2.7.1.2 | CR626927_1_484 | -
rxn01116_c0: D-Ribulose-5-phosphate 3-epimerase | D-Ribulose5-phosphate <=> D-Xylulose5-phosphate | cytosol | 5.1.3.1 | CR626927_1_3612 | -
rxn01169_c0: ATP:beta-D-glucose 6-phosphotransferase | beta-D-Glucose + ATP => H+ + ADP + beta-D-Glucose 6-phosphate | cytosol | 2.7.1.1, 2.7.1.2 | CR626927_1_484 | -
rxn01439_c0: ATP:D-glucosamine 6-phosphotransferase | ATP + GLUM => H+ + ADP + D-Glucosamine phosphate | cytosol | 2.7.1.1, 2.7.1.2 | CR626927_1_484 | -
rxn01530_c0: Retinol:NAD+ oxidoreductase | NAD + Retinol <=> H+ + NADH + Retinal | cytosol | 1.1.1.1 | CR626927_1_203 | -
rxn01608_c0: (R)-Mevalonate:NAD+ oxidoreductase | NADH + Mevaldate => NAD + Mevalonic acid | cytosol | 1.1.1.1 | CR626927_1_203 | -
rxn01710_c0: Propane-1,3-diol:NAD+ 1-oxidoreductase | H+ + NADH + Propanal <=> NAD + Optal | cytosol | 1.1.1.202 | CR626927_1_203 | -
rxn01902_c0: Phenylethylalcohol:NAD+ oxidoreductase | NAD + 2-phenylethanol <=> H+ + NADH + alpha-Tolualdehyde | cytosol | 1.1.1.1 | CR626927_1_203 | -
rxn02042_c0: ATP:D-hexose 6-phosphotransferase | ATP + D-Hexose => ADP + D-Hexose 6-phosphate | cytosol | 2.7.1.1, 2.7.1.2 | CR626927_1_484 | -
rxn02057_c0: ATP:D-hexose 6-phosphotransferase | ATP + Sorbitol => H+ + ADP + Sorbitol 6-phosphate | cytosol | 2.7.1.1, 2.7.1.2 | CR626927_1_484 | -
rxn02228_c0: 3-Mercaptolactate:NAD+ oxidoreductase | NAD + 3-Mercaptolactate <=> H+ + NADH + Mercaptopyruvate | cytosol | 1.1.1.27 | CR626927_1_3332 | -
rxn02936_c0: 3-Phospho-D-erythronate hydro-lyase | 3-Phospho-D-erythronate <=> H2O + Phosphoenol-4-deoxy-3-tetrulosonate | cytosol | 4.2.1.11 | CR626927_1_1085 | -
rxn02996_c0: 4-Hydroxyphenylethanol:NAD+ oxidoreductase | NAD + Tyrosol <=> H+ + NADH + 4-Hydroxyphenylacetaldehyde | cytosol | 1.1.1.1 | CR626927_1_203 | -
rxn03282_c0: rxn03282 | NAD + 5beta-Cholestane-3alpha,7alpha,26-triol <=> H+ + NADH + 3alpha,7alpha-Dihydroxy-5beta-cholestan-26-al | cytosol | 1.1.1.1 | CR626927_1_203 | -
rxn03333_c0: 3,4-Dihydroxyphenylethyleneglycol:NAD+ oxidoreductase | NAD + 3,4-Dihydroxyphenylethyleneglycol <=> H+ + NADH + 3,4-Dihydroxymandelaldehyde | cytosol | 1.1.1.1 | CR626927_1_203 | -
rxn03955_c0: 3-Methylbutanol:NAD(P) oxidoreductase | NAD + Isoamyl alcohol <=> H+ + NADH + 3-Methylbutanal | cytosol | 1.1.1.1 | CR626927_1_203 | -
rxn04726_c0: 1-hydroxymethylnaphthalene:NAD+ oxidoreductase | NAD + 1-Naphthalenemethanol <=> H+ + NADH + 1-Naphthaldehyde | cytosol | 1.1.1.1 | CR626927_1_203 | -
rxn04736_c0: (2-naphthyl)methanol:NAD+ oxidoreductase | NAD + (2-Naphthyl)methanol <=> H+ + NADH + 2-Naphthaldehyde | cytosol | 1.1.1.1 | CR626927_1_203 | -
rxn04908_c0: Trichloroethanol:NAD+ oxidoreductase | H+ + NADH + Chloral hydrate => H2O + NAD + Trichloroethanol | cytosol | 1.1.1.1 | CR626927_1_203 | -
rxn11809_c0: alcophosphamide:NAD+ oxidoreductase | H+ + NADH + Aldophosphamide <=> NAD + Alcophosphamide | cytosol | 1.1.1.1 | CR626927_1_203 | -
rxn11834_c0: 2-phenyl-1,3-propanediol monocarbamate:NAD+ oxidoreductase | NAD + 2-Phenyl-1,3-propanediol monocarbamate <=> H+ + NADH + 3-Carbamoyl-2-phenylpropionaldehyde | cytosol | 1.1.1.1 | CR626927_1_203 | -
rxn11838_c0: 4-hydroxy-5-phenyltetrahydro-1,3-oxazin-2-one:NAD+ oxidoreductase | NAD + 4-Hydroxy-5-phenyltetrahydro-1,3-oxazin-2-one <=> H+ + NADH + 5-Phenyl-1,3-oxazinane-2,4-dione | cytosol | 1.1.1.1 | CR626927_1_203 | -
rxn14054_c0: trans-3-Chloro-2-propene-1-ol:NAD+ oxidoreductase | NAD + trans-3-Chloro-2-propene-1-ol <=> H+ + NADH + 3-Chloroallyl aldehyde | cytosol | 1.1.1.1 | CR626927_1_203 | -
rxn14089_c0: cis-3-Chloro-2-propene-1-ol:NAD+ oxidoreductase | NAD + cis-3-Chloro-2-propene-1-ol <=> H+ + NADH + cis-3-Chloroallyl aldehyde | cytosol | 1.1.1.1 | CR626927_1_203 | -
rxn15081_c0: ATP:D-fructose 6-phosphotransferase | ATP + D-Fructose => H+ + ADP + 6-O-phosphonato-beta-D-fructofuranose | cytosol | 2.7.1.1, 2.7.1.2 | CR626927_1_484 | -
rxn15173_c0: ATP:D-mannose 6-phosphotransferase | ATP + ALPHA-D-MANNOSE => H+ + ADP + D-mannose-6-phosphate | cytosol | 2.7.1.1, 2.7.1.2 | CR626927_1_484 | -
rxn15174_c0: ATP:D-mannose 6-phosphotransferase | ATP + beta-D-Mannose => H+ + ADP + D-mannose-6-phosphate | cytosol | 2.7.1.1, 2.7.1.2 | CR626927_1_484 | -
rxn15249_c0: ATP:alpha-D-glucose 6-phosphotransferase | ATP + ALPHA-D-GLUCOSE => H+ + ADP + 6-O-phosphonato-alpha-D-glucopyranose | cytosol | 2.7.1.1, 2.7.1.2 | CR626927_1_484 | -
rxn15284_c0: ATP:D-glucosamine 6-phosphotransferase | ATP + beta-D-Glucosamine => H+ + ADP + D-Glucosamine phosphate | cytosol | 2.7.1.1, 2.7.1.2 | CR626927_1_484 | -
rxn15435_c0: ATP:D-fructose 6-phosphotransferase | ATP + FRUCTOSE => H+ + ADP + 6-O-phosphonato-beta-D-fructofuranose | cytosol | 2.7.1.1, 2.7.1.2 | CR626927_1_484 | -
rxn33862_c0: Ribulose Phosphate 3 Epimerase | L-ribulose-5-phosphate <=> L-Xylulose 5-phosphate | cytosol | 5.1.3.1 | CR626927_1_3612 | -